Glycine, serine and threonine metabolism in Limosilactobacillus fermentum
Subsystem of Lactobacillus fermentum strain SNUV175 (Tjmoutinho/Lactobacillus), a genome-scale metabolic model of Limosilactobacillus fermentum. It holds 22 reactions and 32 genes.
The model file names no subsystems; reactions are grouped by the subsystem or pathway that their identifiers have in BiGG, VMH, KEGG or MetaCyc, so a group may be only a fragment of its pathway.

reaction | equation | compartment | EC | gene rule | PMID
ATP:L-aspartate 4-phosphotransferase | ATP + L-Aspartate <=> ADP + 4-Phospho-L-aspartate | cytosol | 2.7.2.4 | 1613_._127_._peg_._2263 or 1613_._127_._peg_._155 | -
L-Aspartate-4-semialdehyde:NADP+ oxidoreductase (phosphorylating) | NADPH + H+ + 4-Phospho-L-aspartate => NADP + Phosphate + L-Aspartate4-semialdehyde | cytosol | 1.2.1.11 | 1613_._127_._peg_._2256 or 1613_._127_._peg_._2256 | -
L-Homoserine:NAD+ oxidoreductase | NAD + L-Homoserine <=> NADH + H+ + L-Aspartate4-semialdehyde | cytosol | 1.1.1.3 | (1613_._127_._peg_._1905 or 1613_._127_._peg_._30) or (1613_._127_._peg_._1905 or 1613_._127_._peg_._30) | -
L-Homoserine:NADP+ oxidoreductase | NADP + L-Homoserine <=> NADPH + H+ + L-Aspartate4-semialdehyde | cytosol | 1.1.1.3 | (1613_._127_._peg_._1905 or 1613_._127_._peg_._30) or (1613_._127_._peg_._1905 or 1613_._127_._peg_._30) | -
ATP:(R)-glycerate 3-phosphotransferase | ATP + Glycerate <=> ADP + H+ + 3-Phosphoglycerate | cytosol | 2.7.1.31 | 1613_._127_._peg_._510 or 1613_._127_._peg_._2162 | -
3-Phospho-D-glycerate:NAD+ 2-oxidoreductase | NAD + 3-Phosphoglycerate <=> NADH + H+ + 3-Phosphonooxypyruvate | cytosol | 1.1.1.95 | 1613_._127_._peg_._1114 or 1613_._127_._peg_._2225 or 1613_._127_._peg_._93 | -
3-Phosphoserine:2-oxoglutarate aminotransferase | 2-Oxoglutarate + phosphoserine <=> L-Glutamate + 3-Phosphonooxypyruvate | cytosol | 2.6.1.52 | 1613_._127_._peg_._94 | -
D-Glycerate:NADP+ 2-oxidoreductase | NADP + Glycerate <=> NADPH + H+ + Hydroxypyruvate | cytosol | 1.1.1.79, 1.1.1.81 | (1613_._127_._peg_._1170 or 1613_._127_._peg_._889) or (1613_._127_._peg_._1170 or 1613_._127_._peg_._889) | -
L-Serine:pyruvate aminotransferase | Pyruvate + L-Serine <=> L-Alanine + Hydroxypyruvate | cytosol | 2.6.1.51 | 1613_._127_._peg_._886 and 1613_._127_._peg_._886 | -
D-Glycerate:NAD+ 2-oxidoreductase | NAD + Glycerate <=> NADH + H+ + Hydroxypyruvate | cytosol | 1.1.1.26, 1.1.1.29, 1.1.1.81 | (1613_._127_._peg_._1170 or 1613_._127_._peg_._889) or (1613_._127_._peg_._1170 or 1613_._127_._peg_._889) or (1613_._127_._peg_._1170 or 1613_._127_._peg_._889) | -
ATP:L-homoserine O-phosphotransferase | ATP + L-Homoserine <=> ADP + H+ + O-Phospho-L-homoserine | cytosol | 2.7.1.39 | 1613_._127_._peg_._1904 | -
O-phospho-L-homoserine phosphate-lyase (adding water;L-threonine-forming) | H2O + O-Phospho-L-homoserine => Phosphate + L-Threonine | cytosol | 4.2.3.1, 4.2.99.2 | 1613_._127_._peg_._1906 | -
L-threonine ammonia-lyase (2-oxobutanoate-forming) | L-Threonine => NH3 + 2-Oxobutyrate | cytosol | 4.3.1.19 | 1613_._127_._peg_._2111 | -
L-Arginine:glycine amidinotransferase | Glycine + L-Arginine <=> Ornithine + Glycocyamine | cytosol | 2.1.4.1 | 1613_._127_._peg_._1205 | -
rxn12191 | NADP + Choline <=> NADPH + H+ + Betaine aldehyde | cytosol | 1.1.1.-, 1.1.1.1 | 1613_._127_._peg_._1376 or 1613_._127_._peg_._1443 or 1613_._127_._peg_._2290 or 1613_._127_._peg_._32 or 1613_._127_._peg_._34 or 1613_._127_._peg_._768 or 1613_._127_._peg_._874 | -
choline dehydrogenase | NAD + Choline <=> NADH + H+ + Betaine aldehyde | cytosol | 1.1.1.1 | 1613_._127_._peg_._1376 or 1613_._127_._peg_._1443 or 1613_._127_._peg_._2290 or 1613_._127_._peg_._32 or 1613_._127_._peg_._34 or 1613_._127_._peg_._768 or 1613_._127_._peg_._874 | -
L-cystathionine cysteine-lyase (deaminating; 2-oxobutanoate-forming) | H2O + Cystathionine => NH3 + L-Cysteine + 2-Oxobutyrate | cytosol | 4.4.1.1 | 1613_._127_._peg_._2098 | -
L-serine hydro-lyase (adding hydrogen sulfide, L-cysteine-forming) | L-Serine + H+ + H2S <=> H2O + L-Cysteine | cytosol | 4.2.1.22 | 1613_._127_._peg_._2097 | -
D-serine ammonia-lyase | D-Serine => NH3 + Pyruvate | cytosol | 4.3.1.18 | 1613_._127_._peg_._126 | -
L-serine ammonia-lyase | L-Serine => NH3 + Pyruvate | cytosol | 4.2.1.13, 4.3.1.17, 4.3.1.19 | 1613_._127_._peg_._181 and 1613_._127_._peg_._182 | -
5,10-Methylenetetrahydrofolate:glycine hydroxymethyltransferase | H2O + Glycine + 5-10-Methylenetetrahydrofolate <=> L-Serine + Tetrahydrofolate | cytosol | 2.1.2.1 | 1613_._127_._peg_._602 | -
S-aminomethyldihydrolipoylprotein:(6S)-tetrahydrofolate aminomethyltransferase (ammonia-forming) | Tetrahydrofolate + S-Aminomethyldihydrolipoylprotein => NH3 + 5-10-Methylenetetrahydrofolate + Dihydrolipolprotein | cytosol | 2.1.2.10 | 1613_._127_._peg_._928 | -